A KEGG organism pathway
Organism: Actinoplanes sp. L3-i22 (Prokaryotes > Bacteria > Actinomycetota > Actinoplanes)
Projected from a reference pathway through KEGG orthologs, so not all of it need apply to this organism.
Only part of this genome's gene assignments is listed here.

Genes:
  dnaK (L3i22_000850): chaperone protein DnaK [K04043]
  dnaK (L3i22_105710): molecular chaperone DnaK [K04043]
  groL1 (L3i22_007020): 60 kDa chaperonin 1 [K04077; EC 5.6.1.7]
  groL2 (L3i22_103190): 60 kDa chaperonin 2 [K04077; EC 5.6.1.7]
  L3i22_000230: molecular chaperone HtpG [K04079]
  htpG (L3i22_028630): chaperone protein HtpG [K04079]

This pathway is Integrated stress response (ISR) signaling pathway - Actinoplanes sp. L3-i22.
KEGG pathway actl04156
Class: Cellular Processes > Cell growth and death
